AGORA2 Salmonella enterica subsp enterica serovar Dublin str UC16: Glutathione metabolism
Organism: Salmonella enterica subsp enterica serovar Dublin str UC16
13 reactions and 24 genes.

1. Alanyl Aminopeptidase (Cys-Gly), EC 3.4.11.1, 3.4.11.2, 3.4.11.23, 3.4.13.-, 3.4.13.18
   L-cysteinylglycine + H2O → L-cysteine + Glycine  (cytosol)
   Genes: (WP_001018214.1 or A670_RS07505) or A670_RS14610 or A670_RS29370 or A670_RS10635 or A670_RS28550 or (WP_000133534.1 or A670_RS09685) or (A670_RS13555 or A670_RS28550)

2. Gamma-Glutamylcysteine Synthetase, EC 6.3.2.2
   ATP + L-cysteine + L-glutamate → ADP + gamma-L-Glutamyl-L-cysteine + H+ + phosphate  (cytosol)
   Genes: WP_001196902.1 or WP_000611821.1 or A670_RS27120

3. Glutathione Synthetase, EC 6.3.2.3
   ATP + gamma-L-Glutamyl-L-cysteine + Glycine → ADP + Reduced glutathione + H+ + phosphate  (cytosol)
   Genes: A670_RS19225 or WP_000593252.1

4. Glutathione: 15-HPETE oxidoreductase
   15(S)-HPETE(1-) + 2 Reduced glutathione ⇌ Oxidized glutathione + H2O + (15S)-15-Hydroxy-5,8,11-cis-13-trans-eicosatetraenoate  (cytosol)
   Genes: A670_RS21290 or WP_001181565.1

5. glutathione disulfide reductase, EC 1.8.1.7
   2 Reduced glutathione + NADP+ ⇌ Oxidized glutathione + H+ + NADPH  (cytosol)
   Genes: A670_RS18050

6. Glutathione Peroxidase, EC 1.11.1.9
   2 Reduced glutathione + Hydrogen peroxide → Oxidized glutathione + 2 H2O  (cytosol)
   Genes: (A670_RS21290 or WP_001181565.1) or (A670_RS21290 or WP_001181565.1)

7. Glutathione:poly(4-glutamyl-cysteinyl)glycine 4-glutamylcysteinyltransferase
   (gamma-Glutamylcysteine)n-glycine + Reduced glutathione ⇌ [Glu(-Cys)]n+1-Gly + Glycine  (cytosol)
   Genes: WP_000805110.1

8. (5-L-Glutamyl)-L-Amino-Acid 5-Glutamyltransferase (Cyclizing), EC 2.3.2.4
   gamma-L-Glutamyl-L-cysteine → 5-oxoprolinate + L-cysteine  (cytosol)
   Genes: WP_001219167.1

9. 5-Oxoproline Amidohydrolase (ATP-Hydrolysing) (Ir), EC 3.5.2.9
   5-oxoprolinate + ATP + 2 H2O → ADP + L-glutamate + H+ + phosphate  (cytosol)
   Genes: WP_000105553.1 or A670_RS19145

10. (5-Glutamyl)-peptide:amino-acid 5-glutamyltransferase, EC 2.3.2.2
   L-3-Cyanoalanine + L-glutamate + H+ ⇌ gamma-Glutamyl-beta-cyanoalanine + H2O  (cytosol)
   Genes: A670_RS18275

11. (5-Glutamyl)-peptide:amino-acid 5-glutamyltransferase, EC 2.3.2.2
   L-3-Cyanoalanine + L-glutamate + 2 H+ → gamma-Glutamyl-3-aminopropiononitrile + CO2 + H2O  (cytosol)
   Genes: A670_RS18275

12. Gamma-glutamyltransferase, EC 2.3.2.2
   L-cysteinylglycine + L-glutamate → Reduced glutathione + H2O  (cytosol)
   Genes: A670_RS18275

13. trypanothione:hydroperoxide oxidoreductase
   N1,N8-Bis(glutathionyl)spermidine + Hydroperoxide ⇌ H2O + ROH + Trypanothione disulfide  (cytosol)
   Genes: WP_001068686.1 or WP_000152297.1